Polycyclic aromatic hydrocarbon degradation in an organism or community that the file does not name
Subsystem of Eubacterium_SEED_model (itsamit/BovineGut), a genome-scale metabolic model of an organism or community that the file does not name. It holds 3 reactions and 2 genes.
The model file names no subsystems; reactions are grouped by the subsystem or pathway that their identifiers have in BiGG, VMH, KEGG or MetaCyc, so a group may be only a fragment of its pathway.

- H2O + NAD + 1-Hydroxy-2-naphthaldehyde <=> NADH + 2 H+ + 1-Hydroxy-2-naphthoate in the cytosol_0. rxn03921 (EC 1.2.1.-), encoded by fig|6666666.1032887.peg.18.
- H2O + 2-Hydroxy-6-oxo-6-(2-carboxyphenyl)-hexa-2,4-dienoate <=> H+ + Oxopent-4-enoate + Phthalate in the cytosol_0. rxn07609 (EC 3.7.1.-), encoded by fig|6666666.1032887.peg.2174.
- H2O + NAD + o-Formylbenzoic acid <=> NADH + 2 H+ + Phthalate in the cytosol_0. 2 formylbenzoate NAD plus oxidoreductase (EC 1.2.1.78), encoded by fig|6666666.1032887.peg.18.